AGORA2 Salmonella enterica subsp enterica serovar Enteritidis str 642046 4 7: Transport, periplasmatic (part 1 of 2)
Organism: Salmonella enterica subsp enterica serovar Enteritidis str 642046 4 7
420 reactions.

reaction | equation | compartment | EC | gene rule | PMID
12PPD_Stex: (S)-propane-1,2-diol diffusion extracellular to periplasm | (S)-propane-1,2-diol [extracellular space] ⇌ (S)-propane-1,2-diol [periplasm] | several | - | - | -
12PPDtpp: S-Propane-1,2-diol facilitated transport, periplasmatic | (S)-propane-1,2-diol [periplasm] ⇌ (S)-propane-1,2-diol [cytosol] | several | - | - | -
15DAPtex: 1,5-Diaminopentane diffusion extracellular to periplasm | 1,5-Diaminopentane [extracellular space] ⇌ 1,5-Diaminopentane [periplasm] | several | - | - | -
CADVtpp: Lysine/Cadaverine antiporter, periplasmatic | 1,5-Diaminopentane [cytosol] + proton [periplasm] + L-lysine [periplasm] ⇌ 1,5-Diaminopentane [periplasm] + proton [cytosol] + L-lysine [cytosol] | several | - | - | -
LYSt2rpp: L-lysine reversible transport via proton symport, periplasmatic | proton [periplasm] + L-lysine [periplasm] ⇌ proton [cytosol] + L-lysine [cytosol] | several | - | - | -
LYSt3pp: L-lysine transport out via proton antiport (cytoplasm to extracellular), periplasmatic | proton [periplasm] + L-lysine [cytosol] → proton [cytosol] + L-lysine [periplasm] | several | - | - | -
LYS_Ltex: L-lysine diffusion extracellular to periplasm | L-lysine [extracellular space] ⇌ L-lysine [periplasm] | several | - | - | -
15DAPtpp: 1,5-Diaminopentane (cadaverine) export, periplasmatic | 1,5-Diaminopentane [cytosol] → 1,5-Diaminopentane [periplasm] | several | - | - | -
2DDGLCNtex: 2-Dehydro-3-deoxy-D-gluconate diffusion extracellular to periplasm | 2-Dehydro-3-deoxy-D-gluconate [extracellular space] ⇌ 2-Dehydro-3-deoxy-D-gluconate [periplasm] | several | - | - | -
DDGLCNt2rpp: 2-dehydro-3-deoxy-D-gluconate transport via proton symport, reversible, periplasmatic | 2-Dehydro-3-deoxy-D-gluconate [periplasm] + proton [periplasm] ⇌ 2-Dehydro-3-deoxy-D-gluconate [cytosol] + proton [cytosol] | several | - | - | -
2DMMQ8tex: 2-Demethylmenaquinone 8 diffusion extracellular to periplasm | 2-Demethylmenaquinone 8 [extracellular space] ⇌ 2-Demethylmenaquinone 8 [periplasm] | several | - | - | -
2DMMQ8abcpp: 2-Demethylmenaquinone 8 uptake via ABC transporter, periplasmatic | 2-Demethylmenaquinone 8 [periplasm] + ATP [cytosol] + Water [cytosol] → 2-Demethylmenaquinone 8 [cytosol] + ADP [cytosol] + proton [cytosol] + hydrogenphosphate [cytosol] | several | - | - | -
34DHPHAtex: (3,4-dihydroxyphenyl)acetate diffusion extracellular to periplasm | (3,4-dihydroxyphenyl)acetate [extracellular space] ⇌ (3,4-dihydroxyphenyl)acetate [periplasm] | several | - | - | -
34DHPHAt2rpp: (3,4-dihydroxyphenyl)acetate transport in via proton symport reversible, periplasmatic | (3,4-dihydroxyphenyl)acetate [periplasm] + proton [periplasm] ⇌ (3,4-dihydroxyphenyl)acetate [cytosol] + proton [cytosol] | several | - | - | -
34DHPHEtex: L-dopa diffusion extracellular to periplasm | L-dopa [extracellular space] ⇌ L-dopa [periplasm] | several | - | - | -
DOPA34DHPHEtpp: L-Dopa/Dopamine antiport, periplasmatic | L-dopa [periplasm] + Dopamine [cytosol] ⇌ L-dopa [cytosol] + Dopamine [periplasm] | several | - | - | -
DOPAtex: Dopamine diffusion extracellular to periplasm | Dopamine [extracellular space] ⇌ Dopamine [periplasm] | several | - | - | -
3HPHACtex: 3-Hydroxyphenylacetate diffusion extracellular to periplasm | 3-Hydroxyphenylacetate [extracellular space] ⇌ 3-Hydroxyphenylacetate [periplasm] | several | - | - | -
33HPHACt2rpp: 3-Hydroxyphenylacetate transport in via proton symport reversible, periplasmatic | 3-Hydroxyphenylacetate [periplasm] + proton [periplasm] ⇌ 3-Hydroxyphenylacetate [cytosol] + proton [cytosol] | several | - | - | -
4ABUTtex: 4-Aminobutanoate diffusion extracellular to periplasm | 4-Aminobutanoate [extracellular space] ⇌ 4-Aminobutanoate [periplasm] | several | - | - | -
ABUTt2rpp: Transport of 4-Aminobutyrate  via Proton Symport, Reversible, periplasmatic | 4-Aminobutanoate [periplasm] + proton [periplasm] ⇌ 4-Aminobutanoate [cytosol] + proton [cytosol] | several | - | - | -
4HOXPACDtex: (4-hydroxyphenyl)acetaldehyde diffusion extracellular to periplasm | (4-hydroxyphenyl)acetaldehyde [extracellular space] ⇌ (4-hydroxyphenyl)acetaldehyde [periplasm] | several | - | - | -
4HOXPACDt2rpp: (4-hydroxyphenyl)acetaldehyde transport in via proton symport reversible, periplasmatic | (4-hydroxyphenyl)acetaldehyde [periplasm] + proton [periplasm] ⇌ (4-hydroxyphenyl)acetaldehyde [cytosol] + proton [cytosol] | several | - | - | -
5ASAtex: 5-aminosalicylic acid (Mesalamine) diffusion extracellular to periplasm | 5-Aminosalicylic Acid (Mesalamine) [extracellular space] ⇌ 5-Aminosalicylic Acid (Mesalamine) [periplasm] | several | - | - | -
5ASAppp: 5-aminosalicylic acid permease, periplasmatic | 5-Aminosalicylic Acid (Mesalamine) [periplasm] ⇌ 5-Aminosalicylic Acid (Mesalamine) [cytosol] | several | - | - | -
5FURAtex: 5-Fluorouracil diffusion extracellular to periplasm | 5-Fluorouracil [extracellular space] ⇌ 5-Fluorouracil [periplasm] | several | - | - | -
5FURAtpp: 5-Fluorouracil transport via Faciliated Diffusion, periplasmatic | 5-Fluorouracil [periplasm] ⇌ 5-Fluorouracil [cytosol] | several | - | - | -
7A_CZPtex: 7-Aminoclonazepam diffusion extracellular to periplasm | 7-Aminoclonazepam [extracellular space] ⇌ 7-Aminoclonazepam [periplasm] | several | - | - | -
AC5ASAppp: N-Acetyl-5-Aminosalicylic Acid permease, periplasmatic | N-Acetyl-5-Aminosalicylic Acid [cytosol] ⇌ N-Acetyl-5-Aminosalicylic Acid [periplasm] | several | - | - | -
AC5ASAtex: N-Acetyl-5-Aminosalicylic Acid diffusion extracellular to periplasm | N-Acetyl-5-Aminosalicylic Acid [extracellular space] ⇌ N-Acetyl-5-Aminosalicylic Acid [periplasm] | several | - | - | -
ACALDtex: acetaldehyde diffusion extracellular to periplasm | Acetaldehyde [extracellular space] ⇌ Acetaldehyde [periplasm] | several | - | - | -
ACALDtpp: Acetaldehyde Reversible Transport, periplasmatic | Acetaldehyde [periplasm] ⇌ Acetaldehyde [cytosol] | several | - | - | -
ACGAMtex: N-acetyl-D-glucosamine diffusion extracellular to periplasm | N-acetyl-D-glucosamine [extracellular space] ⇌ N-acetyl-D-glucosamine [periplasm] | several | - | - | -
ACGAMt2pp: N-acetylglucosamine transport via proton symport irreversible, periplasmatic | N-acetyl-D-glucosamine [periplasm] + proton [periplasm] → N-acetyl-D-glucosamine [cytosol] + proton [cytosol] | several | - | - | -
ACGAptspp: N-Acetyl-D-glucosamine transport via PEP:Pyr PTS, periplasmatic | N-acetyl-D-glucosamine [periplasm] + Phosphoenolpyruvate [cytosol] → N-acetyl-D-glucosamine 6-phosphate(2-) [cytosol] + Pyruvate [cytosol] | several | - | - | -
PYRt2rpp: Transport of Pyruvate Reversible via Proton Symport, periplasmatic | proton [periplasm] + Pyruvate [periplasm] ⇌ proton [cytosol] + Pyruvate [cytosol] | several | - | - | -
ACISNZDppp: N-Acetylisoniazid permease, periplasmatic | N-Acetylisoniazid [cytosol] ⇌ N-Acetylisoniazid [periplasm] | several | - | - | -
ACISNZDtex: N-Acetylisoniazid diffusion extracellular to periplasm | N-Acetylisoniazid [extracellular space] ⇌ N-Acetylisoniazid [periplasm] | several | - | - | -
ACNAMtex: N-acetylneuraminate diffusion extracellular to periplasm | N-acetylneuraminate [extracellular space] ⇌ N-acetylneuraminate [periplasm] | several | - | - | -
ACNAMabcpp: N-acetylneuraminic acid uptake via ABC transporter, periplasmatic | N-acetylneuraminate [periplasm] + ATP [cytosol] + Water [cytosol] → N-acetylneuraminate [cytosol] + ADP [cytosol] + proton [cytosol] + hydrogenphosphate [cytosol] | several | - | - | -
ACtex: acetate diffusion extracellular to periplasm | Acetate [extracellular space] ⇌ Acetate [periplasm] | several | - | - | -
ACtrpp: acetate transporter, periplasmatic | Acetate [periplasm] ⇌ Acetate [cytosol] | several | - | - | -
ADEtex: Adenine diffusion extracellular to periplasm | Adenine [extracellular space] ⇌ Adenine [periplasm] | several | - | - | -
ADOCBLtex: Adenosylcobalamin diffusion extracellular to periplasm | Adenosylcobalamin [extracellular space] ⇌ Adenosylcobalamin [periplasm] | several | - | - | -
ADOCBLabcpp: Adenosylcobalamin transport via ABC system, periplasmatic | Adenosylcobalamin [periplasm] + ATP [cytosol] + Water [cytosol] → Adenosylcobalamin [cytosol] + ADP [cytosol] + proton [cytosol] + hydrogenphosphate [cytosol] | several | - | - | -
CBLTDepp: Release of B12 by SIMPle Diffusion, periplasmatic | Adenosylcobalamin [cytosol] → Adenosylcobalamin [periplasm] | several | - | - | -
AKGtex: 2-Oxoglutarate diffusion extracellular to periplasm | 2-Oxoglutarate [extracellular space] ⇌ 2-Oxoglutarate [periplasm] | several | - | - | -
AKGt2rpp: 2-oxoglutarate reversible transport via symport, periplasmatic | 2-Oxoglutarate [periplasm] + proton [periplasm] ⇌ 2-Oxoglutarate [cytosol] + proton [cytosol] | several | - | - | -
ALAASPtex: L-alanyl-L-aspartate diffusion extracellular to periplasm | L-alanyl-L-aspartate [extracellular space] ⇌ L-alanyl-L-aspartate [periplasm] | several | - | - | -
ALAASPabcpp: L-alanyl-L-aspartate transport via ABC system, periplasmatic | L-alanyl-L-aspartate [periplasm] + ATP [cytosol] + Water [cytosol] → ADP [cytosol] + L-alanyl-L-aspartate [cytosol] + proton [cytosol] + hydrogenphosphate [cytosol] | several | - | - | -
ALAGLNtex: L-alanyl-L-glutamine diffusion extracellular to periplasm | L-alanyl-L-glutamine [extracellular space] ⇌ L-alanyl-L-glutamine [periplasm] | several | - | - | -
ALAGLNabcpp: L-alanyl-L-glutamine transport via ABC system, periplasmatic | L-alanyl-L-glutamine [periplasm] + ATP [cytosol] + Water [cytosol] → ADP [cytosol] + L-alanyl-L-glutamine [cytosol] + proton [cytosol] + hydrogenphosphate [cytosol] | several | - | - | -
ALAGLUtex: L-alanyl-L-glutamate diffusion extracellular to periplasm | L-alanyl-L-glutamate [extracellular space] ⇌ L-alanyl-L-glutamate [periplasm] | several | - | - | -
ALAGLUabcpp: L-alanyl-L-glutamate transport via ABC system, periplasmatic | L-alanyl-L-glutamate [periplasm] + ATP [cytosol] + Water [cytosol] → ADP [cytosol] + L-alanyl-L-glutamate [cytosol] + proton [cytosol] + hydrogenphosphate [cytosol] | several | - | - | -
ALAGLYtex: L-alanylglycine diffusion extracellular to periplasm | L-alanylglycine [extracellular space] ⇌ L-alanylglycine [periplasm] | several | - | - | -
ALAGLYabcpp: L-alanylglycine transport via ABC system, periplasmatic | L-alanylglycine [periplasm] + ATP [cytosol] + Water [cytosol] → ADP [cytosol] + L-alanylglycine [cytosol] + proton [cytosol] + hydrogenphosphate [cytosol] | several | - | - | -
ALAHIStex: L-alanyl-L-histidine diffusion extracellular to periplasm | L-alanyl-L-histidine [extracellular space] ⇌ L-alanyl-L-histidine [periplasm] | several | - | - | -
ALAHISabcpp: L-alanyl-L-histidine transport via ABC system, periplasmatic | L-alanyl-L-histidine [periplasm] + ATP [cytosol] + Water [cytosol] → ADP [cytosol] + L-alanyl-L-histidine [cytosol] + proton [cytosol] + hydrogenphosphate [cytosol] | several | - | - | -
ALALEUtex: L-alanyl-L-leucine diffusion extracellular to periplasm | L-alanyl-L-leucine [extracellular space] ⇌ L-alanyl-L-leucine [periplasm] | several | - | - | -
ALALEUabcpp: L-alanyl-L-leucine transport via ABC system, periplasmatic | L-alanyl-L-leucine [periplasm] + ATP [cytosol] + Water [cytosol] → ADP [cytosol] + L-alanyl-L-leucine [cytosol] + proton [cytosol] + hydrogenphosphate [cytosol] | several | - | - | -
ALATHRtex: L-alanyl-L-threonine diffusion extracellular to periplasm | L-alanyl-L-threonine [extracellular space] ⇌ L-alanyl-L-threonine [periplasm] | several | - | - | -
ALATHRabcpp: L-alanyl-L-threonine transport via ABC system, periplasmatic | L-alanyl-L-threonine [periplasm] + ATP [cytosol] + Water [cytosol] → ADP [cytosol] + L-alanyl-L-threonine [cytosol] + proton [cytosol] + hydrogenphosphate [cytosol] | several | - | - | -
ALA_Dtex: D-alanine diffusion extracellular to periplasm | D-alanine [extracellular space] ⇌ D-alanine [periplasm] | several | - | - | -
DALAt2rpp: D-Alanine Transport via Proton Symport, periplasmatic | D-alanine [periplasm] + proton [periplasm] ⇌ D-alanine [cytosol] + proton [cytosol] | several | - | - | -
ALA_Ltex: L-alanine diffusion extracellular to periplasm | L-alanine [extracellular space] ⇌ L-alanine [periplasm] | several | - | - | -
ALAPAT4tepp: Transport of Alanine via Pat4, periplasmatic | L-alanine [periplasm] ⇌ L-alanine [cytosol] | several | - | - | -
ALAt2pp: L-alanine transport in via proton symport, periplasmatic | L-alanine [periplasm] + proton [periplasm] → L-alanine [cytosol] + proton [cytosol] | several | - | - | -
ALLTNtex: Allantoin diffusion extracellular to periplasm | Allantoin [extracellular space] ⇌ Allantoin [periplasm] | several | - | - | -
ALLTNt2rpp: Allatoin transport in via proton symport, periplasmatic | Allantoin [periplasm] + proton [periplasm] ⇌ Allantoin [cytosol] + proton [cytosol] | several | - | - | -
ANZPtex: 7-Amino Nitrozepam diffusion extracellular to periplasm | 7-Amino Nitrozepam [extracellular space] ⇌ 7-Amino Nitrozepam [periplasm] | several | - | - | -
ARABTTRtex: Arabinotriose diffusion extracellular to periplasm | Arabinotriose [extracellular space] ⇌ Arabinotriose [periplasm] | several | - | - | -
ARAB_Dtex: D-Arabinose diffusion extracellular to periplasm | D-Arabinose [extracellular space] ⇌ D-Arabinose [periplasm] | several | - | - | -
ARABDt2pp: D-Arabinose transport via proton symport, periplasmatic | D-Arabinose [periplasm] + proton [periplasm] ⇌ D-Arabinose [cytosol] + proton [cytosol] | several | - | - | -
ARAB_Ltex: L-arabinose diffusion extracellular to periplasm | L-arabinose [extracellular space] ⇌ L-arabinose [periplasm] | several | - | - | -
ARBabcpp: L-arabinose transport via ABC system, periplasmatic | L-arabinose [periplasm] + ATP [cytosol] + Water [cytosol] → ADP [cytosol] + L-arabinose [cytosol] + proton [cytosol] + hydrogenphosphate [cytosol] | several | 3.6.3.17 | - | -
ARBTtex: Arbutin diffusion extracellular to periplasm | Arbutin [extracellular space] ⇌ Arbutin [periplasm] | several | - | - | -
ARBTptspp: arbutin transport via PEP:Pyr PTS, periplasmatic | Arbutin [periplasm] + Phosphoenolpyruvate [cytosol] → Arbutin 6-phosphate [cytosol] + Pyruvate [cytosol] | several | - | - | -
ARG_Ltex: L-arginine diffusion extracellular to periplasm | L-arginine [extracellular space] ⇌ L-arginine [periplasm] | several | - | - | -
r1667pp: Y+Lat2 Utilized Transport, periplasmatic | L-arginine [periplasm] + Ornithine [cytosol] ⇌ L-arginine [cytosol] + Ornithine [periplasm] | several | - | - | -
ORNabcpp: ornithine transport via ABC system, periplasmatic | ATP [cytosol] + Water [cytosol] + Ornithine [periplasm] → ADP [cytosol] + proton [cytosol] + Ornithine [cytosol] + hydrogenphosphate [cytosol] | several | 3.6.3.21 | - | -
ORNt2rpp: orntithine reversible transport in via proton symport, periplasmatic | proton [periplasm] + Ornithine [periplasm] ⇌ proton [cytosol] + Ornithine [cytosol] | several | - | - | -
PTRCORNt7pp: putrescine/ornithine antiporter, periplasmatic | Ornithine [cytosol] + Putrescine [periplasm] ⇌ Ornithine [periplasm] + Putrescine [cytosol] | several | - | - | -
ORNtex: Ornithine diffusion extracellular to periplasm | Ornithine [extracellular space] ⇌ Ornithine [periplasm] | several | - | - | -
ASP_Ltex: L-aspartate diffusion extracellular to periplasm | L-aspartate [extracellular space] ⇌ L-aspartate [periplasm] | several | - | - | -
ASPabcpp: L-aspartate transport via ABC system, periplasmatic | L-aspartate [periplasm] + ATP [cytosol] + Water [cytosol] → ADP [cytosol] + L-aspartate [cytosol] + proton [cytosol] + hydrogenphosphate [cytosol] | several | 3.6.3.21 | - | -
ASPt2_2ipp: Aspartate transport via proton symport (2 H) irreversible, periplasmatic | L-aspartate [periplasm] + 2 proton [periplasm] → L-aspartate [cytosol] + 2 proton [cytosol] | several | - | - | -
ASPt2_3pp: L-asparate transport via proton symport (3 H), periplasmatic | L-aspartate [periplasm] + 3 proton [periplasm] → L-aspartate [cytosol] + 3 proton [cytosol] | several | - | - | -
BHBtex: (R)-3-hydroxybutyrate diffusion extracellular to periplasm | (R)-3-hydroxybutyrate [extracellular space] ⇌ (R)-3-hydroxybutyrate [periplasm] | several | - | - | -
BHBtppp: Transport of (R)-3-hydroxybutanoate [extraorganism-cytosol](passive), periplasmatic | (R)-3-hydroxybutyrate [periplasm] ⇌ (R)-3-hydroxybutyrate [cytosol] | several | - | - | -
BZAMt2rpp: Benzamide transport via proton symport, periplasm | Benzamide [periplasm] + proton [periplasm] ⇌ Benzamide [cytosol] + proton [cytosol] | several | - | - | -
BZtepp: beta-glucuronidase reaction product export Benzoate, periplasmatic | benzoate [cytosol] → benzoate [periplasm] | several | - | - | -
BZtex: benzoate diffusion extracellular to periplasm | benzoate [extracellular space] ⇌ benzoate [periplasm] | several | - | - | -
C02528tex: chenodeoxycholate diffusion extracellular to periplasm | chenodeoxycholate [extracellular space] ⇌ chenodeoxycholate [periplasm] | several | - | - | -
CA2tex: calcium(2+) diffusion extracellular to periplasm | calcium(2+) [extracellular space] ⇌ calcium(2+) [periplasm] | several | 3.6.3.8 | - | -
CAt4ipp: Calcium transport via proton antiport, irreversible, periplasmatic | calcium(2+) [periplasm] + proton [cytosol] → calcium(2+) [cytosol] + proton [periplasm] | several | - | - | -
CBL1tex: Cob(I)alamin diffusion extracellular to periplasm | Cob(I)alamin [extracellular space] ⇌ Cob(I)alamin [periplasm] | several | - | - | -
CBL1abcpp: Cob(1)alamin transport via ABC system, periplasmatic | ATP [cytosol] + Cob(I)alamin [periplasm] + Water [cytosol] → ADP [cytosol] + Cob(I)alamin [cytosol] + proton [cytosol] + hydrogenphosphate [cytosol] | several | 3.6.3.33 | - | -
CBl1tepp: Cobalamin secretion, periplasmatic | Cob(I)alamin [cytosol] → Cob(I)alamin [periplasm] | several | - | - | -
CBL2tex: Cob(II)alamin diffusion extracellular to periplasm | Cob(II)alamin [extracellular space] ⇌ Cob(II)alamin [periplasm] | several | - | - | -
CBL2abcpp: Cob(II)alamin transport via ABC system, periplasmatic | ATP [cytosol] + Cob(II)alamin [periplasm] + Water [cytosol] → ADP [cytosol] + Cob(II)alamin [cytosol] + proton [cytosol] + hydrogenphosphate [cytosol] | several | - | - | -
CD2abc1pp: cadmium transport out via ABC system, periplasmatic | ATP [cytosol] + Cadmium [cytosol] + Water [cytosol] → ADP [cytosol] + Cadmium [periplasm] + proton [cytosol] + hydrogenphosphate [cytosol] | several | - | - | -
CD2tex: Cadmium diffusion extracellular to periplasm | Cadmium [extracellular space] ⇌ Cadmium [periplasm] | several | - | - | -
CGLYtex: L-cysteinylglycine diffusion extracellular to periplasm | L-cysteinylglycine [extracellular space] ⇌ L-cysteinylglycine [periplasm] | several | - | - | -
CGLYabcpp: L-cysteinylglycine transport via ABC system, periplasmatic | ATP [cytosol] + L-cysteinylglycine [periplasm] + Water [cytosol] → ADP [cytosol] + L-cysteinylglycine [cytosol] + proton [cytosol] + hydrogenphosphate [cytosol] | several | - | - | -
CHLPHNCLtex: Chloramphenicol diffusion extracellular to periplasm | Chloramphenicol [extracellular space] ⇌ Chloramphenicol [periplasm] | several | - | - | -
CHOLATEtex: Cholate diffusion extracellular to periplasm | Cholate [extracellular space] ⇌ Cholate [periplasm] | several | - | - | -
CITtex: Citrate diffusion extracellular to periplasm | Citrate [extracellular space] ⇌ Citrate [periplasm] | several | - | - | -
CITt2pp: citrate transport in via proton symport, periplasmatic | Citrate [periplasm] + proton [periplasm] → Citrate [cytosol] + proton [cytosol] | several | - | - | -
CITt7pp: Citrate transport via succinate antiport, periplasmatic | Citrate [periplasm] + Succinate [cytosol] ⇌ Citrate [cytosol] + Succinate [periplasm] | several | - | - | -
SUCCt2_2pp: succinate transport via proton symport (2 H), periplasmatic | 2 proton [periplasm] + Succinate [periplasm] → 2 proton [cytosol] + Succinate [cytosol] | several | - | - | -
SUCCtpp: Succinate transport via diffusion, periplasmatic | Succinate [cytosol] ⇌ Succinate [periplasm] | several | - | - | -
SUCCt2_3pp: Succintate transport via proton symport (3 H), periplasmatic | 3 proton [periplasm] + Succinate [periplasm] → 3 proton [cytosol] + Succinate [cytosol] | several | - | - | -
SUCCtex: Succinate diffusion extracellular to periplasm | Succinate [extracellular space] ⇌ Succinate [periplasm] | several | - | - | -
CLtex: Chloride diffusion extracellular to periplasm | Chloride [extracellular space] ⇌ Chloride [periplasm] | several | - | - | -
r2137pp: Major Facilitator(MFS) TCDB:2.A.1.14.6, periplasmatic | Chloride [periplasm] ⇌ Chloride [cytosol] | several | - | - | -
CO2tex: carbon dioxide diffusion extracellular to periplasm | Carbon dioxide [extracellular space] ⇌ Carbon dioxide [periplasm] | several | - | - | -
CO2tpp: CO2 Transporter via Diffusion, periplasmatic | Carbon dioxide [periplasm] ⇌ Carbon dioxide [cytosol] | several | - | - | -
COBALT2tex: Co2+ diffusion extracellular to periplasm | Co2+ [extracellular space] ⇌ Co2+ [periplasm] | several | - | - | -
COBALTt5pp: cobalt transport in/out via permease (no H+), periplasmatic | Co2+ [cytosol] ⇌ Co2+ [periplasm] | several | - | - | -
CRNtex: L-Carnitine diffusion extracellular to periplasm | L-Carnitine [extracellular space] ⇌ L-Carnitine [periplasm] | several | - | - | -
CRNt7pp: Carnitine/butyrobetaine antiporter, periplasmatic | L-Carnitine [periplasm] + gamma-butyrobetaine [cytosol] ⇌ L-Carnitine [cytosol] + gamma-butyrobetaine [periplasm] | several | - | - | -
GBBTNtex: gamma-butyrobetaine diffusion extracellular to periplasm | gamma-butyrobetaine [extracellular space] ⇌ gamma-butyrobetaine [periplasm] | several | - | - | -
CSNtex: cytosine diffusion extracellular to periplasm | cytosine [extracellular space] ⇌ cytosine [periplasm] | several | - | - | -
CSNt2pp: cytosine transport in via proton symport, periplasmatic | cytosine [periplasm] + proton [periplasm] → cytosine [cytosol] + proton [cytosol] | several | - | - | -
CTBTtex: crotonobetaine diffusion extracellular to periplasm | crotonobetaine [extracellular space] ⇌ crotonobetaine [periplasm] | several | - | - | -
CTBTtpp: Crotonobetaine transport, periplasmatic | crotonobetaine [cytosol] → crotonobetaine [periplasm] | several | - | - | -
CU2tex: Cu2+ diffusion extracellular to periplasm | Cu2+ [extracellular space] ⇌ Cu2+ [periplasm] | several | - | - | -
Cuabcpp: Copper transport via ABC system, periplasmatic | ATP [cytosol] + Cu2+ [periplasm] + Water [cytosol] → ADP [cytosol] + Cu2+ [cytosol] + proton [cytosol] + hydrogenphosphate [cytosol] | several | - | - | -
Cut1pp: Copper export via ATPase, periplasmatic | ATP [cytosol] + Cu2+ [cytosol] + Water [cytosol] → ADP [cytosol] + Cu2+ [periplasm] + proton [cytosol] + hydrogenphosphate [cytosol] | several | - | - | -
CYS_Ltex: L-cysteine diffusion extracellular to periplasm | L-cysteine [extracellular space] ⇌ L-cysteine [periplasm] | several | - | - | -
CYSt2rpp: L-cysteine reversible transport via proton symport, periplasmatic | L-cysteine [periplasm] + proton [periplasm] ⇌ L-cysteine [cytosol] + proton [cytosol] | several | - | - | -
CZPtex: Clonazepam diffusion extracellular to periplasm | Clonazepam [extracellular space] ⇌ Clonazepam [periplasm] | several | - | - | -
DCHACtex: deoxycholic acid diffusion extracellular to periplasm | deoxycholic acid [extracellular space] ⇌ deoxycholic acid [periplasm] | several | - | - | -
DFDCYTDtex: Gemcitabine diffusion extracellular to periplasm | Gemcitabine [extracellular space] ⇌ Gemcitabine [periplasm] | several | - | - | -
DFDCYTDDepp: Cytidine Deaminase (Gemcitabine), periplasmatic | Gemcitabine + Water + proton → 2,2-Difluorodeoxyuridine + Ammonium | periplasm | - | - | -
DFDURItex: 2,2-Difluorodeoxyuridine diffusion extracellular to periplasm | 2,2-Difluorodeoxyuridine [extracellular space] ⇌ 2,2-Difluorodeoxyuridine [periplasm] | several | - | - | -
DGCHOLtex: glycochenodeoxycholate diffusion extracellular to periplasm | glycochenodeoxycholate [extracellular space] ⇌ glycochenodeoxycholate [periplasm] | several | - | - | -
DMSOtex: Dimethyl sulfoxide diffusion extracellular to periplasm | Dimethyl sulfoxide [extracellular space] ⇌ Dimethyl sulfoxide [periplasm] | several | - | - | -
DMStex: Dimethyl sulfide diffusion extracellular to periplasm | Dimethyl sulfide [extracellular space] ⇌ Dimethyl sulfide [periplasm] | several | - | - | -
DRIBtex: 2-deoxy-D-ribose diffusion extracellular to periplasm | 2-deoxy-D-ribose [extracellular space] ⇌ 2-deoxy-D-ribose [periplasm] | several | - | - | -
DRIBabcpp: Deoxyribose transport via ABC system, periplasmatic | ATP [cytosol] + 2-deoxy-D-ribose [periplasm] + Water [cytosol] → ADP [cytosol] + 2-deoxy-D-ribose [cytosol] + proton [cytosol] + hydrogenphosphate [cytosol] | several | - | - | -
ETHAtex: etha[c] diffusion extracellular to periplasm | Ethanolamine [extracellular space] ⇌ Ethanolamine [periplasm] | several | - | - | -
ETHAt2pp: Ethanolamine transport in via proton symport, periplasmatic | Ethanolamine [periplasm] + proton [periplasm] → Ethanolamine [cytosol] + proton [cytosol] | several | - | - | -
ETOHtex: ethanol diffusion extracellular to periplasm | Ethanol [extracellular space] ⇌ Ethanol [periplasm] | several | - | - | -
ETOHt2rpp: ethanol reversible transport via proton symport, periplasmatic | Ethanol [periplasm] + proton [periplasm] ⇌ Ethanol [cytosol] + proton [cytosol] | several | - | - | -
FCSNtex: 5-Fluorocytosine diffusion extracellular to periplasm | 5-Fluorocytosine [extracellular space] ⇌ 5-Fluorocytosine [periplasm] | several | - | - | -
FCSNtpp: 5-fluorocytosine transport via Faciliated Diffusion, periplasmatic | 5-Fluorocytosine [periplasm] ⇌ 5-Fluorocytosine [cytosol] | several | - | - | -
FE2tex: Fe2+ diffusion extracellular to periplasm | Fe2+ [extracellular space] ⇌ Fe2+ [periplasm] | several | - | - | -
FE2abcpp: iron (II) transport via ABC system, periplasmatic | ATP [cytosol] + Fe2+ [periplasm] + Water [cytosol] → ADP [cytosol] + Fe2+ [cytosol] + proton [cytosol] + hydrogenphosphate [cytosol] | several | - | - | -
FE3tex: Fe3+ diffusion extracellular to periplasm | Fe3+ [extracellular space] ⇌ Fe3+ [periplasm] | several | - | - | -
FE3abcpp: iron (III) transport via ABC system, periplasmatic | ATP [cytosol] + Fe3+ [periplasm] + Water [cytosol] → ADP [cytosol] + Fe3+ [cytosol] + proton [cytosol] + hydrogenphosphate [cytosol] | several | 3.6.3.30 | - | -
FECRMtex: Ferrichrome diffusion extracellular to periplasm | Ferrichrome [extracellular space] ⇌ Ferrichrome [periplasm] | several | - | - | -
FECRMabcpp: Ferrichrome transport via ABC module, periplasmatic | ATP [cytosol] + Ferrichrome [periplasm] + Water [cytosol] → ADP [cytosol] + Ferrichrome [cytosol] + proton [cytosol] + hydrogenphosphate [cytosol] | several | 3.6.3.34 | - | -
FORtex: Formate diffusion extracellular to periplasm | Formate [extracellular space] ⇌ Formate [periplasm] | several | - | - | -
FORt2rpp: formate transport in via proton symport, periplasmatic | Formate [periplasm] + proton [periplasm] ⇌ Formate [cytosol] + proton [cytosol] | several | - | - | -
FRUtex: D-Fructose diffusion extracellular to periplasm | D-Fructose [extracellular space] ⇌ D-Fructose [periplasm] | several | - | - | -
FRUptspp: D-fructose transport via PEP:Pyr PTS, periplasmatic | D-Fructose [periplasm] + Phosphoenolpyruvate [cytosol] → D-Fructose 1-phosphate [cytosol] + Pyruvate [cytosol] | several | - | - | -
FUC1P_Ltex: L-Fucose 1-phosphate diffusion extracellular to periplasm | L-Fucose 1-phosphate [extracellular space] ⇌ L-Fucose 1-phosphate [periplasm] | several | - | - | -
F1PPtpp: Fucose 1-phosphate transport via phosphate antiport, periplasmatic | L-Fucose 1-phosphate [periplasm] + 2 hydrogenphosphate [cytosol] ⇌ L-Fucose 1-phosphate [cytosol] + 2 hydrogenphosphate [periplasm] | several | - | - | -
FUC_Ltex: L-fucose diffusion extracellular to periplasm | L-fucose [extracellular space] ⇌ L-fucose [periplasm] | several | - | - | -
FUCt2_1pp: L-fucose transport via proton symport (2 per proton), periplasmatic | 2 L-fucose [periplasm] + proton [periplasm] ⇌ 2 L-fucose [cytosol] + proton [cytosol] | several | - | - | -
FUMtex: Fumarate diffusion extracellular to periplasm | Fumarate [extracellular space] ⇌ Fumarate [periplasm] | several | - | - | -
FUMt2_2pp: Fumarate transport via proton symport (2 H), periplasmatic | Fumarate [periplasm] + 2 proton [periplasm] → Fumarate [cytosol] + 2 proton [cytosol] | several | - | - | -
FUMt2rpp: fumarate reversible transport via symport, periplasmatic | Fumarate [periplasm] + proton [periplasm] ⇌ Fumarate [cytosol] + proton [cytosol] | several | - | - | -
G6Ptex: D-Glucose 6-phosphate diffusion extracellular to periplasm | D-Glucose 6-phosphate [extracellular space] ⇌ D-Glucose 6-phosphate [periplasm] | several | - | - | -
G6Pt6_2pp: Glucose-6-phosphate transport via phosphate antiport, periplasmatic | D-Glucose 6-phosphate [periplasm] + 2 hydrogenphosphate [cytosol] → D-Glucose 6-phosphate [cytosol] + 2 hydrogenphosphate [periplasm] | several | - | - | -
GALCTN_Dtex: D-Galactonate diffusion extracellular to periplasm | D-Galactonate [extracellular space] ⇌ D-Galactonate [periplasm] | several | - | - | -
GALCTNt2rpp: D-galactonate transport via proton symport, reversible, periplasmatic | D-Galactonate [periplasm] + proton [periplasm] ⇌ D-Galactonate [cytosol] + proton [cytosol] | several | - | - | -
GALCT_Dtex: D-Galactarate diffusion extracellular to periplasm | D-Galactarate [extracellular space] ⇌ D-Galactarate [periplasm] | several | - | - | -
GALACtpp: galactarate transport in via proton symport, periplasmatic | D-Galactarate [periplasm] + proton [periplasm] ⇌ D-Galactarate [cytosol] + proton [cytosol] | several | - | - | -
GALTtex: galactitol diffusion extracellular to periplasm | galactitol [extracellular space] ⇌ galactitol [periplasm] | several | - | - | -
GALTptspp: Galactitol transport via PEP:Pyr PTS, periplasmatic | galactitol [periplasm] + Phosphoenolpyruvate [cytosol] → Galactitol 1-phosphate [cytosol] + Pyruvate [cytosol] | several | - | - | -
GALURt2rpp: galacturonate transport in via proton symport, periplasmatic | D-Galacturonate [cytosol] + proton [cytosol] ⇌ D-Galacturonate [periplasm] + proton [periplasm] | several | - | - | -
GALURtex: D-Galacturonate diffusion extracellular to periplasm | D-Galacturonate [extracellular space] ⇌ D-Galacturonate [periplasm] | several | - | - | -
GALtex: D-Galactose diffusion extracellular to periplasm | D-Galactose [extracellular space] ⇌ D-Galactose [periplasm] | several | - | - | -
GALabcpp: D-galactose transport via ABC system, periplasmatic | ATP [cytosol] + D-Galactose [periplasm] + Water [cytosol] → ADP [cytosol] + D-Galactose [cytosol] + proton [cytosol] + hydrogenphosphate [cytosol] | several | 3.6.3.17 | - | -
GALt2_2pp: D-Galactose Transport via Proton Symport, periplasmatic | D-Galactose [periplasm] + 2 proton [periplasm] ⇌ D-Galactose [cytosol] + 2 proton [cytosol] | several | - | - | -
GAMtex: D-Glucosamine diffusion extracellular to periplasm | D-Glucosamine [extracellular space] ⇌ D-Glucosamine [periplasm] | several | - | - | -
GAMptspp: D-glucosamine transport via PEP:Pyr PTS, periplasmatic | D-Glucosamine [periplasm] + Phosphoenolpyruvate [cytosol] → D-Glucosamine 6-phosphate [cytosol] + Pyruvate [cytosol] | several | - | - | -
GAMt2rpp: glucosamine transport (proton symport), periplasmatic | D-Glucosamine [periplasm] + proton [periplasm] ⇌ D-Glucosamine [cytosol] + proton [cytosol] | several | - | - | -
GBBTNtpp: gamma-butyrobetaine transport, periplasmatic | gamma-butyrobetaine [cytosol] → gamma-butyrobetaine [periplasm] | several | - | - | -
GCALDtex: glycolaldehyde diffusion extracellular to periplasm | glycolaldehyde [extracellular space] ⇌ glycolaldehyde [periplasm] | several | - | - | -
GCALDtpp: Glycoaldehydye reversible transport, periplasmatic | glycolaldehyde [periplasm] ⇌ glycolaldehyde [cytosol] | several | - | - | -
GCHOLAtex: Glycocholate diffusion extracellular to periplasm | glycocholate [extracellular space] ⇌ glycocholate [periplasm] | several | - | - | -
GLCNtex: D-gluconate diffusion extracellular to periplasm | D-gluconate [extracellular space] ⇌ D-gluconate [periplasm] | several | - | - | -
GLCNt2rpp: D-gluconate transport via proton symport, reversible, periplasmatic | D-gluconate [periplasm] + proton [periplasm] ⇌ D-gluconate [cytosol] + proton [cytosol] | several | - | - | -
GLCRtex: D-glucarate(2-) diffusion extracellular to periplasm | D-glucarate(2-) [extracellular space] ⇌ D-glucarate(2-) [periplasm] | several | - | - | -
GLCRt2pp: glucarate transport in via proton symport, periplasmatic | D-glucarate(2-) [periplasm] + proton [periplasm] ⇌ D-glucarate(2-) [cytosol] + proton [cytosol] | several | - | - | -
GLCURtex: D-glucuronate diffusion extracellular to periplasm | D-glucuronate [extracellular space] ⇌ D-glucuronate [periplasm] | several | - | - | -
GLCURt2rpp: glucuronate transport in via proton symport, periplasmatic | D-glucuronate [periplasm] + proton [periplasm] ⇌ D-glucuronate [cytosol] + proton [cytosol] | several | - | - | -
GLC_Dtex: D-glucose diffusion extracellular to periplasm | D-glucose [extracellular space] ⇌ D-glucose [periplasm] | several | - | - | -
GLCabcpp: D-glucose transport via ABC system, periplasmatic | ATP [cytosol] + D-glucose [periplasm] + Water [cytosol] → ADP [cytosol] + D-glucose [cytosol] + proton [cytosol] + hydrogenphosphate [cytosol] | several | 3.6.3.17 | - | -
GLCptspp: D-glucose transport via PEP:Pyr PTS, periplasmatic | D-glucose [periplasm] + Phosphoenolpyruvate [cytosol] → D-Glucose 6-phosphate [cytosol] + Pyruvate [cytosol] | several | - | - | -
GLCt2pp: D-glucose transport in via proton symport, periplasmatic | D-glucose [periplasm] + proton [periplasm] → D-glucose [cytosol] + proton [cytosol] | several | - | - | -
GLN_Ltex: L-glutamine diffusion extracellular to periplasm | L-glutamine [extracellular space] ⇌ L-glutamine [periplasm] | several | - | - | -
GLNabcpp: L-glutamine transport via ABC system, periplasmatic | ATP [cytosol] + L-glutamine [periplasm] + Water [cytosol] → ADP [cytosol] + L-glutamine [cytosol] + proton [cytosol] + hydrogenphosphate [cytosol] | several | 3.6.3.21 | - | -
GLU_Ltex: L-glutamate diffusion extracellular to periplasm | L-glutamate [extracellular space] ⇌ L-glutamate [periplasm] | several | - | - | -
GLUabcpp: L-glutamate transport via ABC system, periplasmatic | ATP [cytosol] + L-glutamate [periplasm] + Water [cytosol] → ADP [cytosol] + L-glutamate [cytosol] + proton [cytosol] + hydrogenphosphate [cytosol] | several | 3.6.3.21 | - | -
GLUt2rpp: L-glutamate transport via proton symport, reversible, periplasmatic | L-glutamate [periplasm] + proton [periplasm] ⇌ L-glutamate [cytosol] + proton [cytosol] | several | - | - | -
r1144pp: Major Facilitator (Mfs) Tcdb:2.A.18.6.3, periplasmatic | L-glutamate [periplasm] + Sodium [periplasm] → L-glutamate [cytosol] + Sodium [cytosol] | several | - | - | -
GLYASNtex: Glycyl-L-asparagine diffusion extracellular to periplasm | Glycyl-L-asparagine [extracellular space] ⇌ Glycyl-L-asparagine [periplasm] | several | - | - | -
GLYASNabcpp: Glycyl-L-asparagine transport via ABC system, periplasmatic | ATP [cytosol] + Glycyl-L-asparagine [periplasm] + Water [cytosol] → ADP [cytosol] + Glycyl-L-asparagine [cytosol] + proton [cytosol] + hydrogenphosphate [cytosol] | several | - | - | -
GLYASPtex: Glycyl-L-aspartate diffusion extracellular to periplasm | Glycyl-L-aspartate [extracellular space] ⇌ Glycyl-L-aspartate [periplasm] | several | - | - | -
GLYASPabcpp: Glycyl-L-aspartate transport via ABC system, periplasmatic | ATP [cytosol] + Glycyl-L-aspartate [periplasm] + Water [cytosol] → ADP [cytosol] + Glycyl-L-aspartate [cytosol] + proton [cytosol] + hydrogenphosphate [cytosol] | several | - | - | -
GLYBtex: glycine betaine diffusion extracellular to periplasm | glycine betaine [extracellular space] ⇌ glycine betaine [periplasm] | several | - | - | -
GLYBabcpp: Glycine betaine transport via ABC system, periplasmatic | ATP [cytosol] + glycine betaine [periplasm] + Water [cytosol] → ADP [cytosol] + glycine betaine [cytosol] + proton [cytosol] + hydrogenphosphate [cytosol] | several | - | - | -
GLYC3Ptex: Glycerol 3-phosphate diffusion extracellular to periplasm | Glycerol 3-phosphate [extracellular space] ⇌ Glycerol 3-phosphate [periplasm] | several | - | - | -